Quorum sensing - Enterococcus faecalis V583
KEGG pathway efa02024
Organism: Enterococcus faecalis V583 (Prokaryotes > Bacteria > Bacilli > Enterococcus)
Genes are placed on KEGG's reference pathway by orthology. The organism may not use every step.
Class: Cellular Processes > Cellular community - prokaryotes

Interactions and regulation (reference wiring, genes placed by orthology):
* EF1820 [agrC] activates EF1822 [agrA] by phosphorylation.
* EF1822 [agrA] induces expression of EF1822 [agrA], EF1820 [agrC] and agrBfs.
* luxS is linked to R-THMF (relation type not given).
* iad is linked to traA via iAD1.
* traA represses expression of iad and traE1.
* traE1 activates asa1 group (asa1, prgB, EF0149 [asa1], EF0485 [asa1]).
* EF3256 [cad] is linked to traA via cAD1.
* agrBfs is linked to EF1820 [agrC] via GBAP.
* EF1822 [agrA] induces expression of EF1818 [gelE].
* EF0524 [cylR2] represses expression of EF0525 [cylLL], EF0526 [cylLS] and cylM.

Genes:
* luxS (EF1182): autoinducer-2 production protein LuxS [K07173; EC 4.4.1.21]
* EF0571: DNA-binding response regulator [K07667]
* EF0635: amino acid permease family protein [K20265]
* EF0733: amino acid permease family protein [K20265]
* EF1221: spermidine/putrescine ABC transporter, spermidine/putrescine-binding protein [K02055]
* EF1219: spermidine/putrescine ABC transporter, permease protein [K02053]
* EF1218: spermidine/putrescine ABC transporter, permease protein [K02054]
* EF1220: spermidine/putrescine ABC transporter, ATP-binding protein [K02052]
* agrBfs (EF1821): agrBfs protein [K07813]
* EF1820: histidine kinase, putative [K07706; EC 2.7.13.3]
* EF1822: response regulator [K07707]
* EF0063: pheromone binding protein, putative [K15580]
* EF0807: pheromone binding protein, putative [K15580]
* EF0907: peptide ABC transporter, peptide-binding protein [K15580]
* EF1060: pheromone binding protein [K15580]
* EF1513: pheromone binding protein [K15580]
* EF1791: pheromone binding protein [K15580]
* EF2725: pheromone binding protein [K15580]
* EF3041: pheromone binding protein [K15580]
* EF3081: pheromone binding protein [K15580]
* traC-1 (EFA0003): traC protein [K15580]
* traC-2 (EFB0004): TraC protein [K15580]
* prgZ (EFC0001): pheromone binding protein [K15580]
* EF0909: peptide ABC transporter, permease protein [K15581]
* EF0910: peptide ABC transporter, permease protein [K15582]
* EF0911: peptide ABC transporter, ATP-binding protein [K15583]
* EF0912: peptide ABC transporter, ATP-binding protein [K10823]
* EF3106: peptide ABC transporter, peptide-binding protein [K02035]
* EF3108: peptide ABC transporter, permease protein [K02033]
* EF3107: peptide ABC transporter, permease protein [K02034]
* EF3110: peptide ABC transporter, ATP-binding protein [K02031]
* EF3109: peptide ABC transporter, ATP-binding protein [K02032]
* lacD-1 (EF0696): tagatose 1,6-diphosphate aldolase [K01635; EC 4.1.2.40]
* lacD-2 (EF1807): tagatose 1,6-diphosphate aldolase [K01635; EC 4.1.2.40]
* EF3331: pheromone cCF10 percursor/lipoprotein, 60 kDa [K03217]
* iad (EFA00051): sex pheromone inhibitor determinant [K20378]
* EF3256: pheromone cAD1 precursor lipoprotein [K20379]
* traA (EFA0004): traA protein [K20380]
* traE1 (EFA0054): regulatory protein TraE1 [K20381]
* EF0149: aggregation substance, putative [K20382]
* EF0485: aggregation substance [K20382]
* asa1 (EFA0047): aggregation substance Asa1 [K20382]
* prgB (EFB0011): aggregation substance PrgB [K20382]
* EF1818: coccolysin [K08605; EC 3.4.24.30]
* EF0525: cylL-L protein [K20383]
* EF0526: cylL-S protein [K20384]
* cylM (EF0527): cylM protein [K20385]
* EF0524: transcriptional regulator, Cro/CI family [K20388]
* secE (EF2730): preprotein translocase, SecE subunit [K03073]
* secG (EF2620): preprotein translocase, SecG subunit [K03075]
* SecY (EF0227): preprotein translocase, SecY subunit [K03076]
* EF0897: preprotein translocase, YajC subunit, putative [K03210]
* secA (EF1763): preprotein translocase, SecA subunit [K03070; EC 7.4.2.8]
* ftsY (EF3094): signal recognition particle-docking protein FtsY [K03110]
* ffh (EF1700): signal recognition particle protein [K03106; EC 3.6.5.4]
